Unassigned in Aeromonas veronii AER397
Subsystem of AGORA2 Aeromonas veronii AER397, a genome-scale metabolic model of Aeromonas veronii AER397, version 2.01. It holds 5 reactions and 9 genes.

- ATP + proton + Propionate -> Propinol adenylate + Diphosphate in the cytosol. Propanoate:CoA ligase (AMP-forming) irreversible, encoded by WP_005349485.1 or HMPREF1169_RS02535.
- Propinol adenylate + Coenzyme A <-> AMP + proton + Propanoyl-CoA in the cytosol. Propinol Adenylate:Coa Ligase (AMP-Forming) Ec:6.2.1.17 Ec:6.2.1.1, encoded by HMPREF1169_RS02535 or WP_005349485.1.
- ATP + D-glycerate -> 3-Phospho-D-glycerate + ADP + proton in the cytosol. ATP:(R)-Glycerate 3-Phosphotransferase Ec:2.7.1.31, encoded by (WP_005348866.1 or HMPREF1169_RS01045) or (WP_005349833.1 or HMPREF1169_RS03575 or HMPREF1169_RS10155 or WP_005352545.1).
- Isocitrate + Nicotinamide adenine dinucleotide phosphate <-> oxalatosuccinate(3-) + proton + Nicotinamide adenine dinucleotide phosphate - reduced in the cytosol. Isocitrate:NADP+ Oxidoreductase (Decarboxylating) Ec:1.1.1.42, encoded by HMPREF1169_RS11610.
- oxalatosuccinate(3-) + proton -> 2-Oxoglutarate + Carbon dioxide in the cytosol. Oxalosuccinate:NADP+ Oxidoreductase (Decarboxylating) Ec:1.1.1.42, encoded by HMPREF1169_RS11610.

Genes: HMPREF1169_RS11610, HMPREF1169_RS02535, WP_005349485.1, WP_005348866.1, HMPREF1169_RS01045, WP_005349833.1, HMPREF1169_RS03575, HMPREF1169_RS10155, WP_005352545.1